One subsystem of AGORA2 Helicobacter pylori Hp H 36, a genome-scale metabolic model of Helicobacter pylori Hp H 36, version 2.01: 9 reactions and 18 genes.
Reactions are grouped by the subsystem they have in other AGORA2 strains.

1. Acetyl-CoA:carbon-dioxide ligase (ADP-forming), EC 6.4.1.2
   Acetyl-CoA + Carboxybiotin-carboxyl-carrier protein -> Holocarboxylase (biotin covalent bound to Lys residue of apoC) + Malonyl-CoA  (cytoplasm)
   Genes: AYS58_RS04740 and AYS58_RS03800

2. acetate kinase, EC 2.7.2.1
   Acetate + ATP <-> Acetyl phosphate + ADP  (cytoplasm)
   Genes: WP_000404808.1 or AYS58_RS04980

3. phosphotransacetylase, EC 2.3.1.8
   Acetyl-CoA + phosphate <-> Acetyl phosphate + CoA  (cytoplasm)
   Genes: AYS58_RS04975 or WP_001191494.1

4. Acyl-CoA hydrolase
   Acyl coenzyme A + H2O <-> R total + CoA + 2 H+  (cytoplasm)
   Genes: AYS58_RS05870

5. (R)-Acetoin racemase
   (R)-Acetoin <-> (S)-Acetoin  (cytoplasm)
   Genes: AYS58_RS07915 or WP_000861427.1

6. (S)-alpha-hydroxyglutarate dehydrogenase
   NAD+ + (S)-2-Hydroxyglutarate <-> 2-Oxoglutarate + H+ + NADH  (cytoplasm)
   Genes: WP_000285110.1 or AYS58_RS01060

7. alcohol dehydrogenase (glycerol), EC 1.1.1.1
   D-Glyceraldehyde + H+ + NADH <-> Glycerol + NAD+  (cytoplasm)
   Genes: AYS58_RS02910 or AYS58_RS07870

8. Pyruvate-flavodoxin oxidoreductase (EC 1.2.7.-), EC 1.2.7.1
   Acetyl-CoA + CO2 + Reduced ferredoxin <-> CoA + Oxidized ferredoxin + H+ + Pyruvate  (cytoplasm)
   Genes: AYS58_RS05990 or AYS58_RS06005 or AYS58_RS06000 or AYS58_RS05995

9. 2-aceto-2-hydroxybutanoate synthase, EC 2.2.1.6
   2-Oxobutanoate + H+ + Pyruvate -> (S)-2-Aceto-2-hydroxybutanoate + CO2  (cytoplasm)
   Genes: WP_001232609.1

Subsystem: Pyruvate metabolism